Teichoic acid biosynthesis - Sphingobacterium sp. CZ-2
KEGG pathway sphz00552
Organism: Sphingobacterium sp. CZ-2 (Prokaryotes > Bacteria > Bacteroidota > Sphingobacterium)
Genes are placed on KEGG's reference pathway by orthology. The organism may not use every step.
Class: Metabolism > Glycan biosynthesis and metabolism

Reactions
  di-trans,poly-cis-Undecaprenyl diphosphate => di-trans,poly-cis-Undecaprenyl phosphate. di-trans,poly-cis-Undecaprenyl diphosphate + H2O <=> di-trans,poly-cis-Undecaprenyl phosphate + Orthophosphate (R05627, EC 3.6.1.27). Catalysed by undecaprenyl-diphosphatase: E3D81_03845.
  UDP-N-acetyl-D-glucosamine + di-trans,poly-cis-Undecaprenyl phosphate => N-Acetyl-alpha-D-glucosaminyl-diphospho-ditrans,octacis-undecaprenol. UDP-N-acetyl-D-glucosamine + di-trans,poly-cis-Undecaprenyl phosphate <=> N-Acetyl-alpha-D-glucosaminyl-diphospho-ditrans,octacis-undecaprenol + UMP (R12859, EC 2.7.8.33). Catalysed by UDP-GlcNAc:undecaprenyl-phosphate/decaprenyl-phosphate GlcNAc-1-phosphate transferase: E3D81_03155.
  UDP-D-glucose + 1,2-Diacyl-sn-glycerol => alpha-Glc-DAG. UDP-D-glucose + 1,2-Diacyl-sn-glycerol <=> UDP + alpha-Glc-DAG (R12902, EC 2.4.1.337). Catalysed by 1,2-diacylglycerol 3-alpha-glucosyltransferase: E3D81_11995.
